One subsystem of AGORA2 Escherichia coli O111 H str 11128, a genome-scale metabolic model of Escherichia coli O111 H str 11128, version 2.01: 16 reactions and 9 genes.

1. 1-deoxy-D-xylulose 5-phosphate synthase, EC 4.1.3.37
   Glyceraldehyde 3-phosphate + H+ + Pyruvate => CO2 + 1-deoxy-D-xylulose 5-phosphate  (cytosol)
   Genes: 585396.4.464.peg

2. 1-deoxy-D-xylulose reductoisomerase, reversible, EC 1.1.1.267
   1-deoxy-D-xylulose 5-phosphate + H+ + NADPH <=> 2-C-methyl-D-erythritol 4-phosphate + NADP+  (cytosol)
   Genes: ECO111_RS00890

3. 2-C-methyl-D-erythritol 4-phosphate cytidylyltransferase, EC 2.7.7.60
   2-C-methyl-D-erythritol 4-phosphate + CTP + H+ => 4-(cytidine 5-diphospho)-2-C-methyl-D-erythritol + Diphosphate  (cytosol)
   Genes: ECO111_RS18165

4. 4-(cytidine 5-diphospho)-2-C-methyl-D-erythritol kinase, EC 2.7.1.148
   4-(cytidine 5-diphospho)-2-C-methyl-D-erythritol + ATP => 2-phospho-4-(cytidine 5-diphospho)-2-C-methyl-D-erythritol + ADP + H+  (cytosol)
   Genes: ECO111_RS08125

5. 2-C-methyl-D-erythritol 2,4-cyclodiphosphate synthase, EC 4.6.1.12
   2-phospho-4-(cytidine 5-diphospho)-2-C-methyl-D-erythritol => 2-C-methyl-D-erythritol 2,4-cyclodiphosphate + CMP  (cytosol)
   Genes: ECO111_RS18160

6. 2C-methyl-D-erythritol 2,4 cyclodiphosphate dehydratase, EC 1.17.7.1
   2-C-methyl-D-erythritol 2,4-cyclodiphosphate + NADH => 1-hydroxy-2-methyl-2-(E)-butenyl 4-diphosphate + H2O + NAD+  (cytosol)
   Genes: ECO111_RS16910

7. 1-hydroxy-2-methyl-2-(E)-butenyl 4-diphosphate reductase (dmpp), EC 1.17.1.2
   1-hydroxy-2-methyl-2-(E)-butenyl 4-diphosphate + H+ + NADH => Dimethylallyl diphosphate + H2O + NAD+  (cytosol)
   Genes: ECO111_RS00145

8. 4-hydroxy-3-methylbut-2-enyl diphosphate reductase (NADP), reversible, EC 1.17.1.2
   1-hydroxy-2-methyl-2-(E)-butenyl 4-diphosphate + H+ + NADPH <=> Dimethylallyl diphosphate + H2O + NADP+  (cytosol)
   Genes: ECO111_RS00145

9. 1-hydroxy-2-methyl-2-(E)-butenyl 4-diphosphate reductase (ipdp), EC 1.17.1.2
   1-hydroxy-2-methyl-2-(E)-butenyl 4-diphosphate + H+ + NADH => H2O + Isopentenyl diphosphate + NAD+  (cytosol)
   Genes: ECO111_RS00145

10. geranylgeranyltranstransferase, EC 2.5.1.81
   2-trans,6-trans,10-trans-geranylgeranyl diphosphate(3-) + Isopentenyl diphosphate => all-trans-Pentaprenyl diphosphate + Diphosphate  (cytosol)
   Genes: ECO111_RS20980

11. trans-pentaprenyltranstransferase, EC 2.5.1.90
   Isopentenyl diphosphate + all-trans-Pentaprenyl diphosphate => all-trans-Hexaprenyl diphosphate + Diphosphate  (cytosol)
   Genes: ECO111_RS20980

12. trans-hexaprenyltranstransferase, EC 2.5.1.30
   all-trans-Hexaprenyl diphosphate + Isopentenyl diphosphate => all-trans-Heptaprenyl diphosphate + Diphosphate  (cytosol)
   Genes: ECO111_RS20980

13. all-trans-Heptaprenyltransferase, EC 2.5.1.90
   all-trans-Heptaprenyl diphosphate + Isopentenyl diphosphate => all-trans-Octaprenyl diphosphate + Diphosphate  (cytosol)
   Genes: ECO111_RS20980

14. prenyl transferase, EC 2.5.1.30
   Farnesyl diphosphate + 4 Isopentenyl diphosphate => all-trans-Heptaprenyl diphosphate + 4 Diphosphate  (cytosol)

15. isopentenyl-diphosphateNAD(P)+ oxidoreductase, EC 1.17.1.2
   1-hydroxy-2-methyl-2-(E)-butenyl 4-diphosphate + H+ + NADPH => H2O + Isopentenyl diphosphate + NADP+  (cytosol)
   Genes: ECO111_RS00145

16. solanesyl-diphosphate:4-hydroxybenzoate nonaprenyltransferase
   4-hydroxybenzoate + all-trans-Nonaprenyl diphosphate; solanesyl diphosphate <=> Nonaprenyl-4-hydroxybenzoate + Diphosphate  (cytosol)
   Genes: ECO111_RS25590

Subsystem: Terpenoid backbone biosynthesis